Salmonella_4 (cgj-tang/MAMBO_MCMC_run): Phenylalanine metabolism
Organism: an organism or community that the file does not name
3 reactions and 6 genes.
The model file names no subsystems; reactions are grouped by the subsystem or pathway that their identifiers have in BiGG, VMH, KEGG or MetaCyc, so a group may be only a fragment of its pathway.

1. (S)-3-hydroxyacyl-CoA:NAD+ oxidoreductase (rxn04750_c0), EC 1.1.1.157, 1.1.1.35
   NAD + (3S)-3-Hydroxyadipyl-CoA <-> NADH + H+ + 3-Oxoadipyl-CoA  (cytosol_0)
   Genes: unknown gene and ((kb|g.1630.peg.353) or (kb|g.1630.peg.2469))

2. acetaldehyde:NAD+ oxidoreductase (CoA-acetylating) (rxn00171_c0), EC 1.2.1.10
   NAD + CoA + Acetaldehyde <-> NADH + Acetyl-CoA + H+  (cytosol_0)
   Genes: kb|g.1630.peg.4107

3. L-Phenylalanine:2-oxoglutarate aminotransferase (rxn00493_c0), EC 2.6.1.1, 2.6.1.5, 2.6.1.57
   2-Oxoglutarate + L-Phenylalanine <-> L-Glutamate + Phenylpyruvate  (cytosol_0)
   Genes: ((kb|g.1630.peg.4356) or (kb|g.1630.peg.2479)) or ((kb|g.1630.peg.159) and unknown gene)